Phosphatidylethanolamine Biosynthesis PE(15:0/20:3(6,8,11)-OH(5)) (SMP0127133, PW128752)

Organism: Homo sapiens
Category: Metabolic

Description:
Phosphatidylethanolamines (PE) are a class of phospholipids that incorporate a phosphoric acid headgroup into a diacylglycerol backbone. They are the second most abundant phospholipid in eukaryotic cell membranes, and contrary to phosphatidylcholine, it is concentrated with phosphatidylserine in the cell membrane's inner leaflet. In Homo sapiens, there exist two phosphatidylethanolamine biosynthesis pathways. In the visualization, all enzymes that are dark green in colour are membrane-localized. The first pathway synthesizes phosphatidylethanolamine from ethanolamine via the Kennedy pathway. First, the cytosol-localized enzyme choline/ethanolamine kinase catalyzes the conversion of choline into phosphocholine. Second, choline-phosphate cytidylyltransferase, localized to the endoplasmic reticulum membrane, catalyzes the conversion of phosphocholine to CDP-choline. Last, choline/ethanolaminephosphotransferase catalyzes phosphatidylcholine biosynthesis from CDP-choline. It requires either magnesium or manganese ions as cofactors. Phosphatidylethanolamine is also synthesized from phosphatidylserine at the mitochondrial inner membrane by phosphatidylserine decarboxylase. Phosphatidylserine, itself, is synthesized using a base-exchange reaction with phosphatidylcholine. This reaction is catalyzed by phosphatidylserine synthase which is located in the endoplasmic reticulum membrane.

Reactions among these elements:
1. Ethanolamine + Adenosine triphosphate => O-Phosphoethanolamine + Adenosine diphosphate + Hydrogen Ion; catalysed by Choline/ethanolamine kinase (CHKA)
2. Cytidine triphosphate + O-Phosphoethanolamine => Pyrophosphate + CDP-ethanolamine; catalysed by Ethanolamine-phosphate cytidylyltransferase (PCYT2)

Proteins:
Choline/ethanolamine kinase (CHKB, Q9Y259); Ethanolamine-phosphate cytidylyltransferase (PCYT2, Q99447); PhosphatidylSerine SYnthase; Choline/EthanolaminePhosphoTransferase

Genes in the diagram:
CHKA, PTDSS1, PISD, CEPT1

Metabolites:
Adenosine diphosphate; Adenosine triphosphate; Carbon dioxide; CDP-ethanolamine; Choline; Cytidine monophosphate; Cytidine triphosphate; Ethanolamine; Hydrogen Ion; L-Serine; O-Phosphoethanolamine; Phosphatidylcholine; Pyrophosphate

References:
PMID 22791820, PMID 10893425, PMID 19915674, PMID 1618328, PMID 16554811, PMID 15489334, PMID 9083101, PMID 14702039